Reactions with no subsystem in Ruminococcus callidus ATCC 27760
Subsystem of 411473.3 (emmamglass/ProbioticsAndWomensHealth), a genome-scale metabolic model of Ruminococcus callidus ATCC 27760. It holds 84 reactions and 124 genes.
The model names genes by KEGG entries, such as fro:AALO17_23770. These are probably homologs, not this organism's own genes.

- 2-Hydroxyethyl-ThPP + Pyruvate <-> TPP + (2S)-2-hydroxy-2-methyl-3-oxobutanoate in the cytosol. (S)-2-Acetolactate pyruvate-lyase (carboxylating) (EC 2.2.1.6), encoded by fro:AALO17_23770 or rch:RUM_03500.
- 2-Oxobutyrate + 2-Hydroxyethyl-ThPP <-> 2-Aceto-2-hydroxybutanoate + TPP in the cytosol. (S)-2-Aceto-2-hydroxybutanoate pyruvate-lyase (carboxylating) (EC 2.2.1.6), encoded by fro:AALO17_23770 or rch:RUM_03500.
- Pyruvate + 2-Hydroxyethyl-ThPP <-> TPP + ALCTT in the cytosol. 2-Acetolactate pyruvate-lyase (carboxylating) (EC 2.2.1.6), encoded by fro:AALO17_23770 or rch:RUM_03500.
- N-Acetyl-beta-D-glucosamine + ATP <-> 2-acetamido-2-deoxy-1-O-phosphonato-alpha-D-glucopyranose + ADP + H+ in the cytosol. ATP:N-acetyl-D-glucosamine 1-phosphotransferase (EC 2.7.1.162), encoded by sagu:CDO87_10615 or mro:MROS_1678.
- N-Acetyl-beta-D-glucosamine + 2-acetamido-2-deoxy-1-O-phosphonato-alpha-D-glucopyranose -> Phosphate + Chitobiose in the cytosol. N,N'-diacetylchitobiose:phosphate N-acetyl-D-glucosaminyltransferase (EC 2.4.1.280), encoded by rch:RUM_22380.
- 2 GTP <-> cdiGMP + 2 PPi + 2 H+ in the cytosol. Pled (EC 2.7.7.65), encoded by ccro:CMC5_056960 or koe:A225_2436 or drm:Dred_1554 or jaj:EKL02_00150 or ddf:DEFDS_0225 or tjr:TherJR_1765 or gba:J421_5886 or din:Selin_2550 or kst:KSMBR1_1896 or gba:J421_2715 or aell:AELL_1758 or this:HZT40_16900 or ecog:FIV45_08635 or salq:SYNTR_2283 or slr:L21SP2_3225 or rev:HUE57_12615 or pbh:AAW51_0027 or caby:Cabys_1654 or cpaf:C6V80_04745 or pht:BLM14_10260.
- H2O + cdiGMP <-> 5'-Phosphoguanylyl(3'->5')guanosine + H+ in the cytosol. Phosphodiesterase (Misleading) (EC 3.1.4.52), encoded by cko:CKO_00437 or ecan:CWI88_16815.
- Cyanoglycoside + H2O <-> Cyanohydrin + D-Glucose in the cytosol. Cyanoglycoside glucohydrolase (EC 3.2.1.21), encoded by anr:Ana3638_22670 or noa:BKM31_32915 or rch:RUM_10120 or acel:acsn021_34360.
- Galactose + D-Glucose -> LACT + H2O in the cytosol. B-Galactosidase (EC 3.2.1.108, 3.2.1.23), encoded by marf:CJ739_723 or paeh:H70357_13430 or rus:RBI_I01317 or fgg:FSB75_17425.
- UDP-galactose + ALPHA-D-GLUCOSE <-> UDP + LACT in the cytosol. UDP-galactose:D-glucose 4-beta-D-galactotransferase (EC 2.4.1.22), no gene assigned.
- ATP + D-Fructose <-> D-fructose-6-phosphate + ADP + H+ in the cytosol. Fructokinase (EC 2.7.1.1, 2.7.1.4), encoded by blab:EYS05_09105 or rob:CK5_23610.
- Lipoamide + H+ + 3-Methyl-2-oxobutanoate -> S-(2-Methylpropionyl)-dihydrolipoamide + CO2 in the cytosol. 3-Methyl-2-Oxobutanoate:Lipoamide Oxidoreductase(Decarboxylating And Acceptor-2-Methylpropanoylating) (EC 1.2.4.4), encoded by vbs:EGM51_15505 or phm:PSMK_10410.
- 2-Oxo-3-methylvalerate + H+ + Lipoamide <-> S-(2-Methylbutanoyl)-dihydrolipoamide + CO2 in the cytosol. 2-oxoisovalerate dehydrogenase, putative / 3-methyl-2-oxobutanoate dehydrogenase, putative / branched-chain alpha-keto acid dehydrogenase E1 alpha subunit, putative (EC 1.2.4.4), encoded by vbs:EGM51_15505 or phm:PSMK_10410.
- N-Acetylmuramoyl-Ala + H2O <-> N-Acetyl-D-muramoate + L-Alanine in the cytosol. N-Acetylmuramoyl-Ala amidohydrolase (EC 3.5.1.28), encoded by rch:RUM_11340 or asb:RATSFB_0177 or lagl:BEN83_03485 or cct:CC1_05510 or cle:Clole_0841 or bai:BAA_5501 or lmw:LMOSLCC2755_1720 or bhan:CGC63_04110 or tur:AT726_03815 or kzo:NCTC404_02059 or clt:CM240_0314 or geq:CG018_04855 or efc:EFAU004_01601 or lbo:LBWT_17840 or mas:Mahau_0598 or ibu:IB211_01472c.
- 0.5 L-Alanine + 0.25 L-Arginine + 0.5 L-Asparagine + 0.5 L-Aspartate + 0.05 L-Cysteine + 0.25 L-Glutamine + 0.5 L-Glutamate + 0.5 Glycine + 0.05 L-Histidine + 0.5 L-Isoleucine + 0.5 L-Leucine + 0.5 L-Lysine + 0.25 L-Methionine + 0.5 L-Phenylalanine + 0.25 L-Proline + 0.5 L-Serine + 0.5 L-Threonine + 0.05 L-Tryptophan + 0.25 L-Tyrosine + 0.5 L-Valine + H2O + 20 ATP -> Protein biosynthesis + 20 ADP + 20 Phosphate in the cytosol. Protein biosynthesis, no gene assigned.
- 0.4 Protein biosynthesis + 0.15 RNA transcription + 0.05 DNA replication + 0.05 Lipid + 0.2 Cofactor Pool + 20 H2O + 20 ATP -> Biomass + 20 ADP + 20 Phosphate in the cytosol. Biomass Reaction, no gene assigned.
- H2S + 3 H2O + NADP <-> NADPH + 5 H+ + Sulfite in the cytosol. Hydrogen Sulfide Nadp Oxidoreductase, encoded by sgy:Sgly_1896 or dtr:RSDT_0569 or rus:RBI_I01809 or rpc:RPC_0660.
- O-Acetyl-L-serine + H2S2O3 + trdrd <-> Acetate + H+ + Sulfite + L-Cysteine + trdox in the cytosol. O3-Acetyl-L-serine acetate-lyase (adding hydrogen sulfide) (EC 2.5.1.47, 2.5.1.49), encoded by rum:CK1_24880 or pfla:Pflav_073950 or tbe:Trebr_0515 or bok:DM82_5198 or tbe:Trebr_1056 or esu:EUS_26760 or ruj:E5Z56_09480.
- L-Cysteine + O-Succinyl-L-homoserine -> Cystathionine + Succinate + H+ in the cytosol. O-Succinylhomoserine (Thiol)-Lyase (EC 2.5.1.48), encoded by kpul:GXN76_11635.
- tRNA with a 3' cytidine + CTP <-> tRNA with a 3' CC + PPi + H+ in the cytosol. CTP:tRNA cytidylyltransferase (EC 2.7.7.72), encoded by shi:Shel_05390.
- tRNA with a 3' CC + ATP <-> tRNA with a 3' CCA end + PPi + H+ in the cytosol. ATP:tRNA adenylyltransferase (EC 2.7.7.72), encoded by shi:Shel_05390.
- Base Q + tRNA guanine <-> tRNA queuine + Guanine in the cytosol. tRNA-guanine:queuine tRNA-ribosyltransferase (EC 2.4.2.29), encoded by rch:RUM_20450 or psf:PSE_3210.
- Adenosine 3-5-bisphosphate + H2O -> Phosphate + AMP in the cytosol. 3'(2'),5'-BISPHOSPHATE-NUCLEOTIDASE-RXN (EC 3.1.3.7), encoded by rch:RUM_04390 or dal:Dalk_2742 or ccb:Clocel_1790 or kst:KSMBR1_2007 or fpla:A4U99_12195.
- H2O + ATP + Selenomethionine <-> Se-Adenosylselenomethionine + Phosphate + PPi + H+ in the cytosol. Atp:L-Selenomethione S-Adenosyltransferase (EC 2.5.1.6), encoded by rus:RBI_I01382.
- H2O + NAD + UDP-glucose -> UDPglucuronate + NADH + 4 H+ in the cytosol. Udp Glucose Nad 6 Oxidoreductase, encoded by bfi:CIY_26160 or ral:Rumal_0413.
- Citrate <-> Isocitrate in the cytosol. Aconitate Hydratase, Glyoxysome (EC 4.2.1.3), encoded by rch:RUM_21050.
- tRNA uridine + C15812 + ATP <-> tRNA containing s2U + C15811 + PPi + AMP in the cytosol. [enzyme]-S-sulfanylcysteine:tRNA-uridine sulfurtransferase(ATP-hydrolysing) (EC 2.8.1.4), encoded by rub:GBA63_09860 or blab:EYS05_17150.
- 2 H+ + 2 Reducedferredoxin <-> 2 Oxidizedferredoxin + H2 in the cytosol. (FeFe)-hydrogenase (EC 1.12.7.2, 1.12.99.-), encoded by rch:RUM_10990 or ere:EUBREC_2390.
- CO2 + H+ + Succinyl-CoA + Reducedferredoxin <-> CoA + 2-Oxoglutarate + Oxidizedferredoxin in the cytosol. 2-oxoglutarate synthase (EC 1.2.7.3), encoded by mfo:Metfor_2322 or rch:RUM_21000 or rch:RUM_20980 or twi:Thewi_1295 or esr:ES1_11220 or esr:ES1_11240.
- 7 H+ + Selenite + 6 Reducedferredoxin <-> 3 H2O + Selenide + 6 Oxidizedferredoxin in the cytosol. Hydrogen-sulfide:ferredoxin oxidoreductase (EC 1.8.7.1), encoded by hhl:Halha_2341.
- 3 H2O + 3 NADPH + Selenide <-> 3 NADP + 10 H+ + Selenite in the cytosol. Hydrogen selenide:NADP+ oxidoreductase (EC 1.8.1.2), no gene assigned.
- 2 Cytochrome c3+ + AMP + Selenite <-> 2 Cytochrome c2+ + Adenylylselenate in the cytosol. AMP,sulfite:(acceptor) oxidoreductase (EC 1.8.99.2), encoded by ruj:E5Z56_09525 or cthm:CFE_1042 or ruj:E5Z56_09520.
- 3 O2 + 12 H+ + 4 Cytochrome c2+ <-> 6 H2O + 4 Cytochrome c3+ in the cytosol. Ferrocytochrome C Oxygen Oxidoreductase, no gene assigned.
- ATP + Adenylylselenate <-> 3'-Phosphoadenylylselenate + ADP + H+ in the cytosol. ATP:adenylylsulfate 3'-phosphotransferase (EC 2.7.1.25), encoded by nio:NITINOP_1277 or dvn:HQ394_03370 or fer:FNB15_04195 or ksc:CD178_02331 or gak:X907_2153 or pcay:FRD00_13355.
- 40 H2O + 40 ATP + N2 + 12 Reduced-ferredoxins <-> 40 ADP + 40 Phosphate + 2 NH3 + 26 H+ + 3 H2 + 12 Oxidized-ferredoxins in the cytosol. rxn41598_c (EC 1.18.6.2), no gene assigned.
- dTDPglucose <-> dTDP-galactose in the cytosol. dTDPglucose 4-epimerase (EC 5.1.3.2), encoded by rus:RBI_I00410 or anr:Ana3638_14205.
- UDP-L-arabinofuranose <-> UDP-L-arabinose in the cytosol. Os03g0599800 protein (EC 5.4.99.30), encoded by pma:Pro_1286.
- Monocarboxylic acid amide + H2O <-> Carboxylic acid + NH3 in the cytosol. Monocarboxylic acid amide amidohydrolase (EC 3.5.1.4), encoded by lagg:B0E33_10030.
- (2Z,6Z,10Z,14Z,18Z,22Z,26Z,30Z,34E,38E)-3,7,11,15,19,23,27,31,35,39,43-undecamethyltetratetraconta-2,6,10,14,18,22,26,30,34,38,42-undecaen-1-yl phosphate + UDP-glucose <-> alpha-D-Glucopyranosyl-diphospho-ditrans,octacis-undecaprenol + UMP in the cytosol. UDP-glucose:ditrans,octacis-undecaprenyl-phosphate glucose phosphotransferase (EC 2.7.8.31), encoded by hrr:HZS55_05840 or pbor:BSF38_00473 or hmu:Hmuk_1450.
- 2-Dehydro-D-galactonate + NADP <-> 2,5-diketo-D-gluconate + NADPH + H+ in the cytosol. 2-dehydro-L-idonate:NADP+ 5-oxidoreductase (EC 1.1.1.274), encoded by lacy:A4V08_24245.
- Starch <-> Dextrin in the cytosol. Alpha-Amylase, Amy3, Putative / 1,4-Alpha-D-Glucan Glucanohydrolase, Putative (EC 3.2.1.1), encoded by ccb:Clocel_4279.
- L-Serine + Selenohomocysteine <-> Selenocystathionine + H2O in the cytosol. L-Serine hydro-lyase (adding homocysteine) (EC 4.2.1.22), encoded by mesp:C1M53_03470.
- H2O + Melibiose <-> Galactose + ALPHA-D-GLUCOSE in the cytosol. Melibiose Galactohydrolase (Glc-A), encoded by blau:DQQ01_15745.
- D-Mannose1-phosphate + ALPHA-D-GLUCOSE -> (Glc)1 (Man)1 + Phosphate in the cytosol. 4-O-beta-D-mannopyranosyl-D-glucopyranose:phosphate alpha-D-mannosyltransferase (EC 2.4.1.281), encoded by mgin:FRZ54_11625 or ral:Rumal_0852.
- L-methylmalonyl-CoA + H2O -> Methylmalonate + CoA + H+ in the cytosol. rxn02425, encoded by spot:G6548_17045.
- Purine + Ribose 1-phosphate -> Nebularine + Phosphate in the cytosol. Purine-Nucleoside:Phosphate Ribosyltransferase (EC 2.4.2.1), encoded by rch:RUM_23680.
- 3 Quinolinate + H+ + 5 PRPP -> 13 CO + 6 PPi + 3 Nicotinate ribonucleotide in the cytosol. Nicotinate Nucleotide Pyrophosphate Phosphoribosyltransferase Carboxylating, encoded by hlr:HALLA_06485 or rch:RUM_07150.
- H2O + 2 NAD + L-Histidinol <-> 2 NADH + 3 H+ + L-Histidine in the cytosol. Histidinol dehydrogenase (EC 1.1.1.23), encoded by rus:RBI_II00044.
- Glycodeoxycholate + H2O <-> Deoxycholate + Glycine in the cytosol. Glycodeoxycholate amidohydrolase (EC 3.5.1.24), encoded by elim:B2M23_16225.
- Taurodeoxycholate + H2O <-> Taurine + Deoxycholate in the cytosol. Taurodeoxycholate amidohydrolase (EC 3.5.1.24), encoded by elim:B2M23_16225.
- 2 S-Adenosyl-L-methionine + Cobalt-precorrin 6B <-> Cobalt-precorrin 8 + CO2 + 2 S-Adenosyl-homocysteine + H+ in the cytosol. precorrin-6Y C5,15-methyltransferase (decarboxylating) (EC 2.1.1.132), encoded by eav:EH197_13965.
- beta-Cellobiose <-> D-Glucosyl-D-mannose in the cytosol. Cellobiose 2-epimerase (EC 5.1.3.11), encoded by fpa:FPR_17230.
- CDP-1,2-ditetradecanoylglycerol + Glycerol-3-phosphate <-> Phosphatidylglycerophosphate ditetradecanoyl + CMP in the cytosol. Phosphatidylglycerol synthase (n-C14:0) (EC 2.7.8.5), no gene assigned.
- 0.005 Phosphatidylglycerophosphate dihexadecanoyl + 0.005 Phosphatidylglycerol dioctadecanoyl + 0.005 Diglucosyl-1,2 dipalmitoylglycerol + 0.005 Diglucosyl-1,2 dimyristoylglycerol + 0.005 Monoglucosyl-1,2 dimyristoylglycerol + 0.005 Phosphatidylglycerophosphate ditetradecanoyl + 0.005 Monoglucosyl-1,2 dipalmitoylglycerol -> Lipid in the cytosol. Lipid composition, no gene assigned.
- dATP + 0.5 dCTP + TTP + 0.5 dGTP + 4 ATP + H2O -> DNA replication + 4 ADP + 4 Phosphate + PPi in the cytosol. DNA replication, no gene assigned.
- 1,2-Diacyl-sn-glycerol dihexadecanoyl + UDP-glucose <-> Monoglucosyl-1,2 dipalmitoylglycerol + UDP in the cytosol. palmitoyl-UDP-glucosyltransferase (monoglucosyl), no gene assigned.
- UDP-glucose + Monoglucosyl-1,2 dipalmitoylglycerol <-> UDP + Diglucosyl-1,2 dipalmitoylglycerol in the cytosol. palmitoyl-UDP-glucosyltransferase (diglucosyl), no gene assigned.
- NADPH + O2 + 2 H+ + Palmitoyl-CoA <-> Hexadecenoyl-CoA + 2 H2O + NADP in the cytosol. Palmitoyl-CoA desaturase (n-C16:0CoA -> n-C16:1CoA), no gene assigned.
- 7 H2O + 7 NAD + NADPH + 7 O2 + 7 CoA + Hexadecenoyl-CoA <-> 7 NADH + NADP + 8 Acetyl-CoA + 7 H2O2 + 7 H+ in the cytosol. Fatty acid oxidation (double bond on even num. carbon), peroxisomal, no gene assigned.
- L-2-Amino-4-(hydroxymethylphosphinyl)butanoate + Acetyl-CoA <-> N-Acetylphinothricin + CoA + H+ in the cytosol. acetyl-CoA:phosphinothricin N-acetyltransferase (EC 2.3.1.183), encoded by ag:CAA35093.
- Carboxybiotin-carboxyl-carrier protein + Acetyl-CoA <-> Holo-[carboxylase] + Malonyl-CoA in the cytosol. Acetyl-Coa Carboxylase (Biotin-Dependent) (EC 6.4.1.2), encoded by rch:RUM_23510 or ccel:CCDG5_1579.
- ATP + H2CO3 + Holo-[carboxylase] <-> ADP + Phosphate + H+ + Carboxybiotin-carboxyl-carrier protein in the cytosol. biotin carboxylase (EC 6.3.4.14), encoded by ccel:CCDG5_1578.
- 0.005 ABEE + 0.005 Mn2+ + 0.005 Ca2+ + 0.005 Fe2+ + 0.005 K+ + 0.005 BIOT + 0.005 PAN + 0.005 Pyridoxol + 0.005 Folate + 0.005 Nicotinamide + 0.005 Riboflavin + 0.005 Thiamin + 0.005 Co2+ + 0.005 Mg + 0.005 Na+ + 0.005 Cl- + 0.005 Acetyl-CoA + 0.0005 CoA + 0.0005 FAD + 0.005 NAD + 0.005 NADH + 0.005 NADP + 0.005 NADPH + 0.005 ATP + 0.005 ADP + 0.5 Phosphate + 0.005 PPi + 0.005 GTP + 0.005 GDP -> Cofactor Pool in the cytosol. Cofactor Pool, no gene assigned.
- Tetradecenoyl-CoA + 6 H2O + 6 NAD + NADPH + 6 O2 + 6 CoA <-> 6 NADH + NADP + 7 Acetyl-CoA + 6 H2O2 + 6 H+ in the cytosol. fatty acid oxidation (double bonds on even num. carbon), peroxisomal, no gene assigned.
- 8 H2O + 8 NAD + NADPH + 8 O2 + 8 CoA + Octadecenoyl-CoA <-> 8 NADH + NADP + 9 Acetyl-CoA + 8 H2O2 + 8 H+ in the cytosol. Fatty acid oxidation (double bond on even num. carbon), peroxisomal, no gene assigned.
- strcoa + 1-octadecanoyl-sn-glycerol 3-phosphate + H+ <-> 1,2-dioctadecanoyl-sn-glycerol 3-phosphate + CoA in the cytosol. stearoyl-1-acylglycerol-3-phosphate O-acyltransferase (EC 2.3.1.51), no gene assigned.
- cardiolipin tetraoctadecanoyl + H2O <-> 1,2-dioctadecanoyl-sn-glycerol 3-phosphate + Phosphatidylglycerol dioctadecanoyl in the cytosol. cardiolipin hydrolase (periplasm, n-C18:0), no gene assigned.
- 2 Phosphatidylglycerol dioctadecanoyl <-> Glycerol + cardiolipin tetraoctadecanoyl in the cytosol. cardiolipin synthase (periplasmic, n-C18:0), no gene assigned.
- Myristoyl-CoA + NADPH + O2 + 2 H+ <-> 2 H2O + NADP + Tetradecenoyl-CoA in the cytosol. Myristicoyl-CoA desaturase (n-C14:0CoA -> n-C14:1CoA), no gene assigned.
- 1,2-Diacyl-sn-glycerol ditetradecanoyl + UDP-glucose <-> UDP + Monoglucosyl-1,2 dimyristoylglycerol in the cytosol. myristoyl-UDP-glucosyltransferase (monoglucosyl), no gene assigned.
- UDP-glucose + Monoglucosyl-1,2 dimyristoylglycerol <-> UDP + Diglucosyl-1,2 dimyristoylglycerol in the cytosol. myristoyl-UDP-glucosyltransferase (diglucosyl), no gene assigned.
- 2 K+ [extracellular] + H2O [extracellular] + ATP [cytosol] + 3 Na+ [extracellular] <-> ADP [cytosol] + Phosphate [cytosol] + H+ [cytosol] + 2 K+ [cytosol] + 3 Na+ [cytosol]. Sodium Pump (EC 3.6.3.9, 7.2.2.l), no gene assigned.
- ATP + 1,2-Diacyl-sn-glycerol dihexadecanoyl <-> 1,2-dihexadecanoyl-sn-glycerol 3-phosphate + ADP in the cytosol. diacylglycerol kinase (n-C16:0) (EC 2.7.1.107), no gene assigned.
- CDP-1,2-dihexadecanoylglycerol + H2O <-> CMP + H+ + 1,2-dihexadecanoyl-sn-glycerol 3-phosphate in the cytosol. CDP-Diacylglycerol pyrophostatase (n-C16:0) (EC 3.6.1.26), no gene assigned.
- 1-hexadecanoyl-sn-glycerol 3-phosphate + Palmitoyl-CoA <-> CoA + 1,2-dihexadecanoyl-sn-glycerol 3-phosphate in the cytosol. palmitoyl-1-acylglycerol-3-phosphate O-acyltransferase (EC 2.3.1.51), no gene assigned.
- ATP + 1,2-Diacyl-sn-glycerol ditetradecanoyl <-> 1,2-ditetradecanoyl-sn-glycerol 3-phosphate + ADP in the cytosol. diacylglycerol kinase (n-C14:0) (EC 2.7.1.107), no gene assigned.
- CDP-1,2-ditetradecanoylglycerol + H2O <-> CMP + H+ + 1,2-ditetradecanoyl-sn-glycerol 3-phosphate in the cytosol. CDP-Diacylglycerol pyrophostatase (n-C14:0) (EC 3.6.1.26), no gene assigned.
- H+ + Myristoyl-CoA + 1-tetradecanoyl-sn-glycerol 3-phosphate <-> CoA + 1,2-ditetradecanoyl-sn-glycerol 3-phosphate in the cytosol. myristoyl-1-acylglycerol-3-phosphate O-acyltransferase (EC 2.3.1.51), no gene assigned.
- 0.5 CTP + 0.5 UTP + 2 ATP + 0.5 GTP + H2O -> RNA transcription + 2 ADP + 2 Phosphate + PPi in the cytosol. RNA transcription, no gene assigned.
- NH3 + H+ + 5-Dehydroquinate -> 4 H2O + ABEE in the cytosol. RXN-10033, no gene assigned.
- Glycerol-3-phosphate + CDP-1,2-dihexadecanoylglycerol <-> CMP + Phosphatidylglycerophosphate dihexadecanoyl in the cytosol. Phosphatidylglycerol synthase (n-C16:0) (EC 2.7.8.5), no gene assigned.
- Glycerol-3-phosphate + Myristoyl-CoA <-> 1-tetradecanoyl-sn-glycerol 3-phosphate + CoA in the cytosol. myristoyl-glycerol-3-phosphate O-acyltransferase (EC 2.3.1.15), no gene assigned.
- NADPH + O2 + 2 H+ + strcoa <-> Octadecenoyl-CoA + 2 H2O + NADP in the cytosol. stearoyl-CoA desaturase (n-C18:0CoA -> n-C18:1CoA), no gene assigned.
- H+ + Glycerol-3-phosphate + Palmitoyl-CoA <-> CoA + 1-hexadecanoyl-sn-glycerol 3-phosphate in the cytosol. Glycerol-3-Phosphate: Acyl-Coa Acyltransferase (16:0) (EC 2.3.1.15), no gene assigned.

Genes: fro:AALO17_23770, rch:RUM_03500, sagu:CDO87_10615, mro:MROS_1678, ccro:CMC5_056960, koe:A225_2436, drm:Dred_1554, jaj:EKL02_00150, ddf:DEFDS_0225, tjr:TherJR_1765, gba:J421_5886, din:Selin_2550, kst:KSMBR1_1896, gba:J421_2715, aell:AELL_1758, this:HZT40_16900, ecog:FIV45_08635, salq:SYNTR_2283, slr:L21SP2_3225, rev:HUE57_12615, pbh:AAW51_0027, caby:Cabys_1654, cpaf:C6V80_04745, pht:BLM14_10260, anr:Ana3638_22670, noa:BKM31_32915, rch:RUM_10120, acel:acsn021_34360, marf:CJ739_723, paeh:H70357_13430, rus:RBI_I01317, fgg:FSB75_17425, nio:NITINOP_1277, dvn:HQ394_03370, fer:FNB15_04195, ksc:CD178_02331, gak:X907_2153, pcay:FRD00_13355, ruj:E5Z56_09525, cthm:CFE_1042, ruj:E5Z56_09520, cko:CKO_00437, ecan:CWI88_16815, blab:EYS05_09105, rob:CK5_23610, vbs:EGM51_15505, phm:PSMK_10410, rch:RUM_11340, asb:RATSFB_0177, lagl:BEN83_03485, cct:CC1_05510, cle:Clole_0841, bai:BAA_5501, lmw:LMOSLCC2755_1720, bhan:CGC63_04110, tur:AT726_03815, kzo:NCTC404_02059, clt:CM240_0314, geq:CG018_04855, efc:EFAU004_01601, lbo:LBWT_17840, mas:Mahau_0598, ibu:IB211_01472c, sgy:Sgly_1896, dtr:RSDT_0569, rus:RBI_I01809, rpc:RPC_0660, shi:Shel_05390, rch:RUM_20450, psf:PSE_3210, rch:RUM_04390, dal:Dalk_2742, ccb:Clocel_1790, kst:KSMBR1_2007, fpla:A4U99_12195, rum:CK1_24880, pfla:Pflav_073950, tbe:Trebr_0515, bok:DM82_5198, tbe:Trebr_1056, esu:EUS_26760, ruj:E5Z56_09480, rus:RBI_I01382, bfi:CIY_26160, ral:Rumal_0413, rch:RUM_21050, rub:GBA63_09860, blab:EYS05_17150, rch:RUM_10990, ere:EUBREC_2390, rus:RBI_I00410, anr:Ana3638_14205, pma:Pro_1286, lagg:B0E33_10030, ag:CAA35093, hrr:HZS55_05840, pbor:BSF38_00473, hmu:Hmuk_1450, mfo:Metfor_2322, rch:RUM_21000, rch:RUM_20980, twi:Thewi_1295, esr:ES1_11220, esr:ES1_11240, rch:RUM_23510, ccel:CCDG5_1579, ccel:CCDG5_1578, lacy:A4V08_24245, mgin:FRZ54_11625, ral:Rumal_0852, ccb:Clocel_4279, mesp:C1M53_03470, blau:DQQ01_15745, spot:G6548_17045, rch:RUM_23680, rch:RUM_22380, hlr:HALLA_06485, rch:RUM_07150, rus:RBI_II00044, elim:B2M23_16225, hhl:Halha_2341, eav:EH197_13965, fpa:FPR_17230, kpul:GXN76_11635